AGORA2 Streptococcus parasanguinis F0405: Methionine and cysteine metabolism
Organism: Streptococcus parasanguinis F0405
21 reactions and 29 genes.

1. Methyltransferase, EC 2.1.1.-
   5 Methyltetrahydropteroyltri L glutamate + S-Adenosyl-L-homocysteine + H+ ⇌ S-Adenosyl-L-methionine + Tetrahydropteroyltri L glutamate  (cytosol)
   Genes: HMPREF9626_RS08850 or WP_003002921.1

2. S-adenosyl-L-methionine:S-adenosyl-L-methionine 3-amino-3-carboxypropyltransferase
   3 S-Adenosyl-L-methionine ⇌ 3 5-Methylthioadenosine + 4 H+ + Nicotianamine  (cytosol)
   Genes: HMPREF9626_RS06745

3. Adenosylhomocysteinase, EC 3.3.1.1
   S-Adenosyl-L-homocysteine + H2O ⇌ Adenosine + L-homocysteine  (cytosol)
   Genes: WP_003003098.1 or HMPREF9626_RS03645 or WP_004219631.1 or WP_003005066.1

4. Cystathionine Beta-Synthase, EC 4.2.1.22
   L-homocysteine + L-serine → L-cystathionine + H2O  (cytosol)
   Genes: 905067.3.1365_5.peg

5. cystathionine b-lyase, EC 4.4.1.8
   L-cystathionine + H2O → L-homocysteine + Ammonium + Pyruvate  (cytosol)
   Genes: 905067.3.832_18.peg

6. 5 methyltetrahydropteroyltriglutamate homocysteine S methyltransferase, EC 2.1.1.14
   5 Methyltetrahydropteroyltri L glutamate + L-homocysteine → L-methionine + Tetrahydropteroyltri L glutamate  (cytosol)
   Genes: 905067.3.1764_18.peg or 905067.3.752_20.peg

7. Methionine Adenosyltransferase, EC 2.5.1.6
   ATP + H2O + L-methionine → S-Adenosyl-L-methionine + phosphate + Diphosphate  (cytosol)
   Genes: HMPREF9626_RS05965

8. L-methionine-S-oxide reductase, reversible, EC 1.8.4.13, 1.8.4.14
   L-Methionine Sulfoxide + Reduced thioredoxin ⇌ H2O + L-methionine + Oxidized thioredoxin  (cytosol)
   Genes: HMPREF9626_RS08625 or HMPREF9626_RS03565

9. cysteine synthase (Thiosulfate), EC 2.5.1.47
   O-Acetyl-L-serine + Reduced thioredoxin + thiosulfate(2-) ⇌ Acetate + L-cysteine + H+ + Sulfite + Oxidized thioredoxin  (cytosol)
   Genes: HMPREF9626_RS06745

10. Cysteine Desulfhydrase, EC 4.4.1.1
   L-cysteine + H2O → Hydrogen sulfide + Ammonium + Pyruvate  (cytosol)
   Genes: HMPREF9626_RS04175

11. cysteine synthase, EC 2.5.1.47
   O-Acetyl-L-serine + Hydrogen sulfide → Acetate + L-cysteine + H+  (cytosol)
   Genes: 905067.3.1365_5.peg

12. O-Acetyl-L-homoserine succinate-lyase (adding cysteine), EC 2.5.1.48
   O-Acetyl-L-homoserine + L-cysteine → Acetate + L-cystathionine + H+  (cytosol)
   Genes: 905067.3.1910.peg

13. O-succinylhomoserine lyase reversible, EC 4.2.99.9
   L-cysteine + O-Succinyl-L-homoserine ⇌ L-cystathionine + H+ + Succinate  (cytosol)
   Genes: WP_003005364.1 or HMPREF9626_RS09550

14. O-succinylhomoserine lyase (elimination), reversible, EC 4.2.99.9
   H2O + O-Succinyl-L-homoserine ⇌ 2-Oxobutanoate + H+ + Ammonium + Succinate  (cytosol)
   Genes: HMPREF9626_RS09550 or WP_003005364.1

15. 3-sulfolactate bisulfite-lyase
   3-Sulfolactate ⇌ H+ + Pyruvate + Sulfite  (cytosol)
   Genes: HMPREF9626_RS06110 or WP_003003384.1

16. S-adenosylhomocysteine nucleosidase reversible, EC 3.2.2.9
   S-Adenosyl-L-homocysteine + H2O ⇌ Adenine + S-Ribosyl-L-homocysteine  (cytosol)
   Genes: HMPREF9626_RS03130 and HMPREF9626_RS03130

17. S-ribosylhomocysteine cleavage enzyme, EC 4.4.1.21
   S-Ribosyl-L-homocysteine → 4,5-dihydroxy-2,3-pentanedione + L-homocysteine  (cytosol)
   Genes: HMPREF9626_RS06670

18. homoserine O-succinyltransferase, EC 2.3.1.46
   L-homoserine + Succinyl-CoA → CoA + O-Succinyl-L-homoserine  (cytosol)
   Genes: 905067.3.846.peg

19. 3-Mercaptolactate:NAD+ Oxidoreductase, EC 1.1.1.27
   3-Mercaptolactate + NAD+ ⇌ H+ + 3-mercaptopyruvate + NADH  (cytosol)
   Genes: WP_003003621.1 or HMPREF9626_RS05330

20. Serine acetyltransferase (EC 2.3.1.30)
   Acetyl-CoA + L-serine → O-Acetyl-L-serine + CoA  (cytosol)
   Genes: 905067.3.1534_1.peg or 905067.3.379_3.peg

21. L-Serine Ammonia-Lyase Ec:4.3.1.17
   L-serine → Ammonium + Pyruvate  (cytosol)
   Genes: HMPREF9626_RS01255 and HMPREF9626_RS01250

Genes: HMPREF9626_RS08850, WP_003002921.1, WP_003003098.1, HMPREF9626_RS03645, WP_004219631.1, WP_003005066.1, HMPREF9626_RS03130, HMPREF9626_RS06745, HMPREF9626_RS04175, 905067.3.1365_5.peg, 905067.3.832_18.peg, 905067.3.846.peg, WP_003003621.1, HMPREF9626_RS05330, HMPREF9626_RS05965, 905067.3.1910.peg, HMPREF9626_RS08625, HMPREF9626_RS03565, 905067.3.1764_18.peg, 905067.3.752_20.peg, HMPREF9626_RS06670, 905067.3.1534_1.peg, 905067.3.379_3.peg, WP_003005364.1, HMPREF9626_RS09550, HMPREF9626_RS06110, WP_003003384.1, HMPREF9626_RS01255, HMPREF9626_RS01250